De Novo Triacylglycerol Biosynthesis TG(i-21:0/i-17:0/i-16:0) (SMP0041397, PW042301)

Organism: Homo sapiens
Category: Metabolic

Summary
A triglyceride (TG, triacylglycerol, TAG, or triacylglyceride) is an ester derived from glycerol and three fatty acids. Triglycerides are the main constituents of body fat in humans and other animals, as well as vegetable fat. They are also present in the blood to enable the bidirectional transference of adipose fat and blood glucose from the liver, and are a major component of human skin oils. (Wikipedia) De novo biosynthesis of triglycerides is also known as the phosphatidic acid pathway, and it is mainly associated with the liver and adipose tissue. All membrane-localized enzymes are coloured dark green in the image. First, dihydroxyacetone phosphate (or glycerone phosphate) from glycolysis is used by the cytosolic enzyme glycerol-3-phosphate dehydrogenase [NAD(+)] to synthesize sn-glycerol 3-phosphate. Second, the mitochondrial outer membrane enzyme glycerol-3-phosphate acyltransferase esterifies an acyl-group to the sn-1 position of sn-glycerol 3-phosphate to form 1-acyl-sn-glycerol 3-phosphate (lysophosphatidic acid or LPA). The next three steps are localized to the endoplasmic reticulum membrane. The enzyme 1-acyl-sn-glycerol-3-phosphate acyltransferase converts LPA into phosphatidic acid (1,2-diacyl-sn-glycerol 3-phosphate) by esterifying an acyl-group to the sn-2 position of the glycerol backbone. Next, magnesium-dependent phosphatidate phosphatase catalyzes the conversion of phosphatidic acid into diacylglycerol. Last, the enzyme diacylglycerol O-acyltransferase synthesizes triacylglycerol from diacylglycerol and a fatty acyl-CoA.

Reactions
1. NADH + Dihydroxyacetone phosphate + Hydrogen Ion => NAD + Glycerol 3-phosphate; catalysed by Glycerol-3-phosphate dehydrogenase [NAD(+)], cytoplasmic (GPD1)
2. Isoheneicosanoyl-CoA + Glycerol 3-phosphate => Coenzyme A + LPA(i-21:0/0:0); catalysed by Glycerol-3-phosphate acyltransferase 1, mitochondrial (GPAM)
3. LPA(i-21:0/0:0) + Isoheptadecanoyl-CoA => Coenzyme A + PA(i-21:0/i-17:0); catalysed by 1-acyl-sn-glycerol-3-phosphate acyltransferase alpha (AGPAT1)
4. Water + PA(i-21:0/i-17:0) => DG(i-21:0/i-17:0/0:0) + Phosphate; catalysed by Phosphatidate phosphatase LPIN1 (LPIN1)
5. DG(i-21:0/i-17:0/0:0) + Isohexadecanoyl-CoA => Coenzyme A + TG(i-21:0/i-17:0/i-16:0); catalysed by Diacylglycerol O-acyltransferase 1 (DGAT1)

Linked pathways
Glycolysis via Dihydroxyacetone phosphate

Proteins
Glycerol-3-phosphate acyltransferase 1, mitochondrial (GPAM, Q9HCL2); Glycerol-3-phosphate dehydrogenase [NAD(+)], cytoplasmic (GPD1, P21695); 1-acyl-sn-glycerol-3-phosphate acyltransferase alpha (AGPAT1, Q99943); Diacylglycerol O-acyltransferase 1 (DGAT1, O75907); Phosphatidate phosphatase LPIN1 (LPIN1, Q14693)

Metabolites
Coenzyme A; DG(i-21:0/i-17:0/0:0); Dihydroxyacetone phosphate; Glycerol 3-phosphate; Hydrogen Ion; Isoheneicosanoyl-CoA; Isoheptadecanoyl-CoA; Isohexadecanoyl-CoA; LPA(i-21:0/0:0); NAD; NADH; PA(i-21:0/i-17:0); Phosphate; TG(i-21:0/i-17:0/i-16:0); Water

References
PMID 18238778, PMID 21873652, PMID 16214399, PMID 8944226, PMID 24549054, PMID 7772607, PMID 14702039, PMID 17974005